# Pantothenate and CoA biosynthesis - Cutibacterium acnes 266
KEGG pathway paw00770
Organism: Cutibacterium acnes 266 (Prokaryotes > Bacteria > Actinomycetota > Cutibacterium)
Projected from a reference pathway through KEGG orthologs, so not all of it need apply to this organism.
Class: Metabolism > Metabolism of cofactors and vitamins

## Coenzyme A biosynthesis, pantothenate => CoA (module M00120, complete in this genome)
(1) Pantothenate => D-4'-Phosphopantothenate. ATP + Pantothenate <=> ADP + D-4'-Phosphopantothenate (R03018, EC 2.7.1.33). Catalysed by type I pantothenate kinase: coaA (PAZ_c18740).
(2) D-4'-Phosphopantothenate => (R)-4'-Phosphopantothenoyl-L-cysteine. CTP + D-4'-Phosphopantothenate + L-Cysteine <=> CMP + Diphosphate + (R)-4'-Phosphopantothenoyl-L-cysteine (R04231, EC 6.3.2.5). Catalysed by phosphopantothenoylcysteine decarboxylase / phosphopantothenate---cysteine ligase: coaBC (PAZ_c12410).
(3) (R)-4'-Phosphopantothenoyl-L-cysteine => Pantetheine 4'-phosphate. (R)-4'-Phosphopantothenoyl-L-cysteine <=> Pantetheine 4'-phosphate + CO2 (R03269, EC 4.1.1.36). Catalysed by phosphopantothenoylcysteine decarboxylase / phosphopantothenate---cysteine ligase: coaBC.
(4) Pantetheine 4'-phosphate <=> Dephospho-CoA. ATP + Pantetheine 4'-phosphate <=> Diphosphate + Dephospho-CoA (R03035, EC 2.7.7.3). Catalysed by pantetheine-phosphate adenylyltransferase: coaD (PAZ_c15480).
(5) Dephospho-CoA => CoA. ATP + Dephospho-CoA <=> ADP + CoA (R00130, EC 2.7.1.24). Catalysed by dephospho-CoA kinase: coaE (PAZ_c08360).

## Further reactions
2-Dehydropantoate <=> (R)-Pantoate. (R)-Pantoate + NADP+ <=> 2-Dehydropantoate + NADPH + H+ (R02472, EC 1.1.1.169). Catalysed by 2-dehydropantoate 2-reductase: panE (PAZ_c10270).
L-Valine <=> 3-Methyl-2-oxobutanoic acid. L-Valine + 2-Oxoglutarate <=> 3-Methyl-2-oxobutanoic acid + L-Glutamate (R01214, EC 2.6.1.42). Catalysed by branched-chain amino acid aminotransferase: ilvE (PAZ_c14390).
CoA + Apo-[acyl-carrier protein] => Acyl-carrier protein + Adenosine 3',5'-bisphosphate. CoA + Apo-[acyl-carrier protein] <=> Adenosine 3',5'-bisphosphate + Acyl-carrier protein (R01625, EC 2.7.8.7, 2.7.8.-). Catalysed by holo-[acyl-carrier protein] synthase: acpS (PAZ_c18700); 4'-phosphopantetheinyl transferase: PAZ_c13520.
Pyruvate => (S)-2-Acetolactate. (S)-2-Acetolactate + CO2 <=> 2 Pyruvate (R00226, EC 2.2.1.6). Catalysed by acetolactate synthase I/III small subunit: ilvH (PAZ_c14440).
(S)-2-Acetolactate => (R)-2,3-Dihydroxy-3-methylbutanoate. (R)-2,3-Dihydroxy-3-methylbutanoate + NADP+ <=> (S)-2-Acetolactate + NADPH + H+ (R04439, EC 1.1.1.86). Catalysed by ketol-acid reductoisomerase: ilvC (PAZ_c14430).
3-Ureidopropionate => beta-Alanine. 3-Ureidopropionate + H2O <=> beta-Alanine + CO2 + Ammonia (R00905, EC 3.5.1.6). Catalysed by beta-ureidopropionase / N-carbamoyl-L-amino-acid hydrolase: amaB (PAZ_c22480).
Pantetheine => Pantetheine 4'-phosphate. ATP + Pantetheine <=> ADP + Pantetheine 4'-phosphate (R02971, EC 2.7.1.33). Catalysed by type I pantothenate kinase: coaA.
N-((R)-Pantothenoyl)-L-cysteine => (R)-4'-Phosphopantothenoyl-L-cysteine. ATP + N-((R)-Pantothenoyl)-L-cysteine <=> ADP + (R)-4'-Phosphopantothenoyl-L-cysteine (R04391, EC 2.7.1.33). Catalysed by type I pantothenate kinase: coaA.

## Modules complete in this genome
Coenzyme A biosynthesis, pantothenate => CoA (M00120)
